Cardiolipin Biosynthesis CL(11:0/11:0/17:0/i-22:0) (SMP0182605)

Organism: Homo sapiens
Category: Metabolite Pathway / Metabolic

Summary
Cardiolipin (CL) is an important component of the inner mitochondrial membrane where it constitutes about 20% of the total lipid composition. It is essential for the optimal function of numerous enzymes that are involved in mitochondrial energy metabolism (Wikipedia). Cardiolipin biosynthesis occurs mainly in the mitochondria, but there also exists an alternative synthesis route for CDP-diacylglycerol that takes place in the endoplasmic reticulum. This second route may supplement this pathway. All membrane-localized enzymes are coloured dark green in the image. First, dihydroxyacetone phosphate (or glycerone phosphate) from glycolysis is used by the cytosolic enzyme glycerol-3-phosphate dehydrogenase [NAD(+)] to synthesize sn-glycerol 3-phosphate. Second, the mitochondrial outer membrane enzyme glycerol-3-phosphate acyltransferase esterifies an acyl-group to the sn-1 position of sn-glycerol 3-phosphate to form 1-acyl-sn-glycerol 3-phosphate (lysophosphatidic acid or LPA). Third, the enzyme 1-acyl-sn-glycerol-3-phosphate acyltransferase converts LPA into phosphatidic acid (PA or 1,2-diacyl-sn-glycerol 3-phosphate) by esterifying an acyl-group to the sn-2 position of the glycerol backbone. PA is then transferred to the inner mitochondrial membrane to continue cardiolipin synthesis. Fourth, magnesium-dependent phosphatidate cytidylyltransferase catalyzes the conversion of PA into CDP-diacylglycerol. Fifth, CDP-diacylglycerol--glycerol-3-phosphate 3-phosphatidyltransferase synthesizes phosphatidylglycerophosphate (PGP). Sixth, phosphatidylglycerophosphatase and protein-tyrosine phosphatase dephosphorylates PGP to form phosphatidylglycerol (PG). Last, cardiolipin synthase catalyzes the synthesis of cardiolipin by transferring a phosphatidyl group from a second CDP-diacylglycerol to PG. It requires a divalent metal cation cofactor.

References
PMID 16678169, PMID 21173190, PMID 22409430, PMID 18238778, PMID 24549054, PMID 7772607, PMID 14702039, PMID 17974005